Ubiquinone synthesis in Homo sapiens
Subsystem of blankName (saracardoso/Metabolic_Models), a genome-scale metabolic model of Homo sapiens. It holds 10 reactions and 3 genes.

- 4-hydroxyphenylpyruvate + H+ + NADH → NAD+ + 4-hydroxyphenyllactate in the mitochondria. 3- (4-Hydroxyphenyl-)Lactate Formation, no gene assigned. PMID 11583838, 12232327. MetaNetX MNXR94842. Closed in the default model.
- 4-hydroxyphenyllactate → H2O + 4-coumarate in the mitochondria. 4-Hydroxycinnamate Formation, no gene assigned. PMID 11583838, 12232327. MetaNetX MNXR104661. Closed in the default model.
- ATP + CoA + 4-coumarate → AMP + PPi + 4-coumaroyl-CoA in the mitochondria. P-Coumaroyl Coenzyme A Formation (EC 6.2.1.12), no gene assigned. PMID 11583838, 12232327. MetaNetX MNXR94998. Closed in the default model.
- CoA + H2O + NAD+ + 4-coumaroyl-CoA → acetyl-CoA + H+ + NADH + 4-hydroxybenzoyl-CoA in the mitochondria. 4-Hydroxybenzoyl Coenzyme A Formation, no gene assigned. PMID 11583838, 12232327. MetaNetX MNXR95010. Closed in the default model.
- H2O + 4-hydroxybenzoyl-CoA → 4-hydroxybenzoate + CoA + H+ in the mitochondria. 4-Hydroxybenzoate Formation, no gene assigned. PMID 11583838, 12232327. Rhea 11949, 11948; MetaNetX MNXR95011. Closed in the default model.
- 3-decaprenyl-4-hydroxybenzoate + H+ + NADH + O2 → 3,4-dihydroxy-5-all-trans-decaprenylbenzoate + H2O + NAD+ in the mitochondria. Hydroxylation of 3-Decaprenyl-4-Hydroxybenzoate (NADH), no gene assigned. PMID 11051212. MetaNetX MNXR94864. Closed in the default model.
- 2-methoxy-6-(all-trans-decaprenyl)phenol + O2 → H2O + 2-Decaprenyl-6-Methoxy-1,4-Benzoquinone in the mitochondria. Ubiquinone Biosynthesis Monooxgenase Coq6, encoded by COQ6. PMID 11051212, 1965190, 7380842. MetaNetX MNXR96852.
- SAM + 2-Decaprenyl-6-Methoxy-1,4-Benzoquinone → H+ + SAH + 2-Decaprenyl-6-Methoxy-3-Methyl-1,4-Benzoquinone in the mitochondria. Ubiquinone Biosynthesis Methyltransferase Coq5, no gene assigned. PMID 10777520, 1965190, 7380842. MetaNetX MNXR96851.
- H+ + NADPH + O2 + 2-Decaprenyl-6-Methoxy-3-Methyl-1,4-Benzoquinone → H2O + NADP+ + 2-Decaprenyl-5-Hydroxy-6-Methoxy-3-Methyl-1,4-Benzoquinone in the mitochondria. Ubiquinone Biosynthesis Coq7 (EC 3.1.1.1), encoded by COQ7. PMID 11051212, 1965190, 7380842. MetaNetX MNXR96853.
- SAM + 2-Decaprenyl-5-Hydroxy-6-Methoxy-3-Methyl-1,4-Benzoquinone → H+ + SAH + ubiquinone in the mitochondria. Methyltransferase Coq3, encoded by COQ3. PMID 10777520, 11051212, 1965190, 7380842. MetaNetX MNXR96850.